NP_bin_15_pep (JianfengLiu1/Biohydrogen_GEMs_iMeta): Reactions with no subsystem
Organism: an organism or community that the file does not name
139 reactions and 6 genes.

reaction | equation | compartment | EC | gene rule | PMID
CTPS1_2: CTP synthase (NH3) | ATP + Ammonia + UTP → ADP + CTP + H+ + Phosphate | cytosol | - | NP_bin_15_GM000484 | -
Growth: Biomass reaction | 0.000223 10-Formyltetrahydrofolate + 0.513689 L-Alanine + 0.000223 S-Adenosyl-L-methionine + 0.295792 L-Arginine + 0.241055 L-Asparagine + 0.241055 L-Aspartate + 54.1248 ATP + 0.005205 Calcium + 0.005205 Chloride + 0.000576 CoA + 0.0001 Co2+ + 0.133508 CTP + 0.000709 Copper + 0.09158 L-Cysteine + 0.026166 DATP + 0.027017 DCTP + 0.027017 DGTP + 0.026166 DTTP + 0.000223 FAD + 0.006715 Fe2+ + 0.007808 Iron (Fe3+) + 0.26316 L-Glutamine + 0.26316 L-Glutamate + 0.612638 Glycine + 0.215096 GTP + 48.6015 H2O + 0.094738 L-Histidine + 0.290529 L-Isoleucine + 0.195193 Potassium + 0.450531 L-Leucine + 0.343161 L-Lysine + 0.153686 L-Methionine + 0.008675 Magnesium + 0.000223 5,10-Methylenetetrahydrofolate + 0.000691 Manganese + 0.0001 Menaquinol 8 + 0.001831 NAD+ + 0.000447 NADP+ + 0.185265 L-Phenylalanine + 0.221055 L-Proline + 0.000223 Pyridoxal 5'-phosphate + 0.000223 Riboflavin C17H20N4O6 + 0.215792 L-Serine + 0.004338 Sulfate + 0.000223 5,6,7,8-Tetrahydrofolate + 0.000223 Thiamine diphosphate + 0.253687 L-Threonine + 0.056843 L-Tryptophan + 0.137896 L-Tyrosine + 0.1 Undecaprenyl-diphospho-N-acetylmuramoyl-(N-acetylglucosamine)-L-ala-D-glu-meso-2,6-diaminopimeloyl-D-ala-D-ala + 0.144104 UTP + 0.423162 L-Valine + 0.000341 Zinc → 53.95 ADP + 53.95 H+ + 53.9457 Phosphate + 0.773903 Diphosphate | cytosol | - | - | -
DHNAOT_1: 1 4 dihydroxy 2 naphthoate octaprenyltransferase | 1,4-Dihydroxy-2-naphthoate + NAD+ + All-trans-Octaprenyl diphosphate → 2-Demethylmenaquinone 8 + CO2 + NADH + Diphosphate | cytosol | - | - | -
NOX: NADH oxidase | H+ + NADH + O2 → Hydrogen peroxide + NAD+ | cytosol | 1.6.3.1, 1.6.3.3 | NP_bin_15_GM001384 or NP_bin_15_GM001506 | -
TRPS3_1: Tryptophan synthase | C'-(3-Indolyl)-glycerol 3-phosphate → Glyceraldehyde 3-phosphate + Indole | cytosol | - | NP_bin_15_GM001311 | -
TRPS2_1: Tryptophan synthase | Indole + L-Serine ⇌ H2O + L-Tryptophan | cytosol | - | NP_bin_15_GM001311 | -
aratry2: Aromatic amino acid aminotransferase tryptophan | (S)-3-Methyl-2-oxopentanoate + L-Tryptophan ⇌ L-Isoleucine + Indolepyruvate | cytosol | - | - | -
aratyr2: Aromatic amino acid aminotransferase tyrosine | (S)-3-Methyl-2-oxopentanoate + L-Tyrosine ⇌ 3-(4-Hydroxyphenyl)pyruvate + L-Isoleucine | cytosol | - | - | -
EX_13ppd_e: 1,3-Propanediol exchange | 1,3-Propanediol ⇌ | extracellular space | - | - | -
EX_6pgc_e: 6 Phospho D gluconate exchange | 6-Phospho-D-gluconate ⇌ | extracellular space | - | - | -
EX_LalaDgluMdap_e: L-alanine-D-glutamate-meso-2,6-diaminoheptanedioate exchange | L-alanine-D-glutamate-meso-2,6-diaminoheptanedioate ⇌ | extracellular space | - | - | -
EX_Larab_e: Alpha L Arabinan exchange | Alpha L Arabinan ⇌ | extracellular space | - | - | -
EX_R_3hdda_e: R  3 Hydroxydodecanoic acid exchange | 3 Hydroxydodecanoic acid ⇌ | extracellular space | - | - | -
EX_R_3hhxa_e: R  3 hydroxyhexanoic acid exchange | 3 hydroxyhexanoic acid ⇌ | extracellular space | - | - | -
EX_abt__L_e: L Arabinitol exchange | L Arabinitol ⇌ | extracellular space | - | - | -
EX_acald_e: Acetaldehyde exchange | Acetaldehyde ⇌ | extracellular space | - | - | -
EX_actn__R_e: EX actn R LPAREN e RPAREN | R Acetoin ⇌ | extracellular space | - | - | -
EX_ala_L_asp__L_e: Ala L asp L exchange | Ala L asp L ⇌ | extracellular space | - | - | -
EX_ala_L_glu__L_e: Ala L glu L exchange | Ala L glu L ⇌ | extracellular space | - | - | -
EX_ala__L_e: L-Alanine exchange | L-Alanine ⇌ | extracellular space | - | - | -
EX_amp_e: AMP exchange | AMP ⇌ | extracellular space | - | - | -
EX_anhgm_e: N-Acetyl-D-glucosamine(anhydrous)N-Acetylmuramic acid exchange | N-Acetyl-D-glucosamine(anhydrous)N-Acetylmuramic acid ⇌ | extracellular space | - | - | -
EX_arab__L_e: L-Arabinose exchange | L-Arabinose ⇌ | extracellular space | - | - | -
EX_arg__L_e: L-Arginine exchange | L-Arginine ⇌ | extracellular space | - | - | -
EX_asn__L_e: L-Asparagine exchange | L-Asparagine ⇌ | extracellular space | - | - | -
EX_asp__L_e: L-Aspartate exchange | L-Aspartate ⇌ | extracellular space | - | - | -
EX_bz_e: Benzoate exchange | Benzoate ⇌ | extracellular space | - | - | -
EX_ca2_e: Calcium exchange | Calcium ⇌ | extracellular space | 3.6.3.8 | - | -
EX_cell4_e: Cellulose (n=4 repeating units) exchange | Cellulose (n=4 repeating units) ⇌ | extracellular space | - | - | -
EX_cellb_e: Cellobiose exchange | Cellobiose ⇌ | extracellular space | - | - | -
EX_cgly_e: Cys-Gly exchange | Cys Gly ⇌ | extracellular space | - | - | -
EX_ch4s_e: EX ch4s LPAREN e RPAREN | Methanethiol ⇌ | extracellular space | - | - | -
EX_chol_e: Choline exchange | Choline ⇌ | extracellular space | - | - | -
EX_cit_e: Citrate exchange | Citrate ⇌ | extracellular space | - | - | -
EX_cl_e: Chloride exchange | Chloride ⇌ | extracellular space | - | - | -
EX_co2_e: CO2 exchange | CO2 ⇌ | extracellular space | - | - | -
EX_coa_e: EX coa LPAREN e RPAREN | CoA ⇌ | extracellular space | - | - | -
EX_cobalt2_e: Co2+ exchange | Co2+ ⇌ | extracellular space | - | - | -
EX_cu2_e: Cu2+ exchange | Copper ⇌ | extracellular space | - | - | -
EX_cys__L_e: L-Cysteine exchange | L-Cysteine ⇌ | extracellular space | - | - | -
EX_dca_e: Decanoate (n-C10:0) exchange | Decanoate (n-C10:0) ⇌ | extracellular space | - | - | -
EX_drib_e: Deoxy D Ribose exchange | Deoxyribose ⇌ | extracellular space | - | - | -
EX_dtmp_e: DTMP exchange | DTMP ⇌ | extracellular space | - | - | -
EX_fad_e: Exchange of Flavin adenine dinucleotide oxidized | FAD ⇌ | extracellular space | - | - | -
EX_fald_e: Formaldehyde exchange | Formaldehyde ⇌ | extracellular space | - | - | -
EX_fe2_e: Fe2+ exchange | Fe2+ ⇌ | extracellular space | - | - | -
EX_fe3_e: Fe3+ exchange | Iron (Fe3+) ⇌ | extracellular space | - | - | -
EX_fe3dcit_e: Fe(III)dicitrate exchange | Fe(III)dicitrate ⇌ | extracellular space | - | - | -
EX_fe3pyovd_kt_e: Ferrypyoverdine  P putida KT2440 specific  exchange | Ferrypyoverdine P putida KT2440 specific ⇌ | extracellular space | - | - | -
EX_g3pc_e: Sn-Glycero-3-phosphocholine exchange | Sn-Glycero-3-phosphocholine ⇌ | extracellular space | - | - | -
EX_g3pg_e: Glycerophosphoglycerol exchange | Glycerophosphoglycerol ⇌ | extracellular space | - | - | -
EX_g3ps_e: Glycerophosphoserine exchange | Glycerophosphoserine ⇌ | extracellular space | - | - | -
EX_gal_e: D-Galactose exchange | D-Galactose ⇌ | extracellular space | - | - | -
EX_galman4_e: Galactomannan(n=4 repeat units mannose, beta-1,4 man) exchange | Galactomannan(n=4 repeat units mannose, alpha-1,4 man) ⇌ | extracellular space | - | - | -
EX_galman6_e: Galactomannan(n=6 repeat units mannose, beta-1,4 man) exchange | Galactomannan(n=6 repeat units mannose, alpha-1,4 man) ⇌ | extracellular space | - | - | -
EX_glc__D_e: D-Glucose exchange | D-Glucose ⇌ | extracellular space | - | - | -
EX_glcman4_e: Glucomannan (n=4 repeat units, glc beta-1,4 man) exchange | Glucomannan (n=4 repeat units, glc beta-1,4 man) ⇌ | extracellular space | - | - | -
EX_glcman6_e: Glucomannan (n=6 repeat units, glc beta-1,4 man) exchange | Glucomannan (n=6 repeat units, glc beta-1,4 man) ⇌ | extracellular space | - | - | -
EX_gln__L_e: L-Glutamine exchange | L-Glutamine ⇌ | extracellular space | - | - | -
EX_glu__L_e: L-Glutamate exchange | L-Glutamate ⇌ | extracellular space | - | - | -
EX_glucan4_e: Beta-1,3/1,4-glucan (Barley, n=4, Glc beta1->3,4 Glc) exchange | Beta-1,3/1,4-glucan (Barley, n=4, Glc beta1->3,4 Glc) ⇌ | extracellular space | - | - | -
EX_glucan6_e: Beta-1,3/1,4-glucan (Barley, n=6, Glc beta1->3,4 Glc) exchange | Beta-1,3/1,4-glucan (Barley, n=6, Glc beta1->3,4 Glc) ⇌ | extracellular space | - | - | -
EX_gly_asn__L_e: Gly asn L exchange | Gly asn L ⇌ | extracellular space | - | - | -
EX_gly_asp__L_e: Gly asp L exchange | Gly asp L ⇌ | extracellular space | - | - | -
EX_gly_e: Glycine exchange | Glycine ⇌ | extracellular space | - | - | -
EX_gly_glu__L_e: Gly glu L exchange | Gly glu L ⇌ | extracellular space | - | - | -
EX_gly_pro__L_e: Gly pro L exchange | Gly pro L C7H12N2O3 ⇌ | extracellular space | - | - | -
EX_glyc3p_e: Glycerol 3-phosphate exchange | Glycerol 3-phosphate ⇌ | extracellular space | - | - | -
EX_glyc_e: Glycerol exchange | Glycerol ⇌ | extracellular space | - | - | -
EX_gthox_e: Oxidized glutathione exchange | Oxidized glutathione ⇌ | extracellular space | - | - | -
EX_gthrd_e: Reduced glutathione exchange | Reduced glutathione ⇌ | extracellular space | - | - | -
EX_gua_e: Guanine exchange | Guanine ⇌ | extracellular space | - | - | -
EX_h2o2_e: Hydrogen peroxide exchange | Hydrogen peroxide ⇌ | extracellular space | - | - | -
EX_h2o_e: H2O exchange | H2O ⇌ | extracellular space | - | - | -
EX_h2s_e: Hydrogen sulfide exchange | Hydrogen sulfide ⇌ | extracellular space | - | - | -
EX_h_e: H+ exchange | H+ ⇌ | extracellular space | - | - | -
EX_ham_e | Hydroxylamine ⇌ | extracellular space | - | - | -
EX_his__L_e: L-Histidine exchange | L-Histidine ⇌ | extracellular space | - | - | -
EX_hxa_e: Hexanoate (n-C6:0) exchange | Hexanoate (n-C6:0) ⇌ | extracellular space | - | - | -
EX_ile__L_e: L-Isoleucine exchange | L-Isoleucine ⇌ | extracellular space | - | - | -
EX_isobuta_e | Isobutyric acid ⇌ | extracellular space | - | - | -
EX_istfrnA_e | Iron bound extracellular staphyloferrin A ⇌ | extracellular space | - | - | -
EX_istfrnB_e | Iron bound extracellular staphyloferrin B ⇌ | extracellular space | - | - | -
EX_ival_e | Isovalerate ⇌ | extracellular space | - | - | -
EX_k_e: K+ exchange | Potassium ⇌ | extracellular space | - | - | -
EX_lcts_e: Lactose exchange | Lactose ⇌ | extracellular space | - | - | -
EX_leu__L_e: L-Leucine exchange | L-Leucine ⇌ | extracellular space | - | - | -
EX_lmn2_e: Laminaribiose exchange | Laminaribiose ⇌ | extracellular space | - | - | -
EX_lys__L_e: L-Lysine exchange | L-Lysine ⇌ | extracellular space | - | - | -
EX_mal__L_e: L-Malate exchange | L-Malate ⇌ | extracellular space | - | - | -
EX_malt_e: Maltose exchange | Maltose ⇌ | extracellular space | - | - | -
EX_malthx_e: Maltohexaose exchange | Maltohexaose ⇌ | extracellular space | - | - | -
EX_malttr_e: Maltotriose exchange | Maltotriose ⇌ | extracellular space | - | - | -
EX_man1p_e: D Mannose 1 phosphate exchange | D-Mannose 1-phosphate ⇌ | extracellular space | - | - | -
EX_meoh_e: Methanol exchange | Methanol ⇌ | extracellular space | - | - | -
EX_met_L_ala__L_e: Met L ala L exchange | Met L ala L C8H16N2O3S ⇌ | extracellular space | - | - | -
EX_met__D_e: D-Methionine exchange | D-Methionine ⇌ | extracellular space | - | - | -
EX_met__L_e: L-Methionine exchange | L-Methionine ⇌ | extracellular space | - | - | -
EX_mg2_e: Mg exchange | Magnesium ⇌ | extracellular space | - | - | -
EX_mn2_e: Mn2+ exchange | Manganese ⇌ | extracellular space | - | - | -
EX_nh4_e: Ammonia exchange | Ammonium ⇌ | extracellular space | - | - | -
EX_no2_e: Nitrite exchange | Nitrite ⇌ | extracellular space | - | - | -
EX_o2_e: O2 exchange | O2 ⇌ | extracellular space | - | - | -
EX_octa_e: Octanoate (n-C8:0) exchange | Octanoate (n-C8:0) ⇌ | extracellular space | - | - | -
EX_phe__L_e: L-Phenylalanine exchange | L-Phenylalanine ⇌ | extracellular space | - | - | -
EX_pi_e: Phosphate exchange | Phosphate ⇌ | extracellular space | - | - | -
EX_pro__L_e: L-Proline exchange | L-Proline ⇌ | extracellular space | - | - | -
EX_ptrc_e: Putrescine exchange | Putrescine ⇌ | extracellular space | - | - | -
EX_pyovd_kt_e: Pyoverdine  P putida specific  exchange | Pyoverdine P putida specific ⇌ | extracellular space | - | - | -
EX_rib__D_e: D-Ribose exchange | D-Ribose ⇌ | extracellular space | - | - | -
EX_ribflv_e: Riboflavin exchange | Riboflavin C17H20N4O6 ⇌ | extracellular space | - | - | -
EX_rnam_e: N-Ribosylnicotinamide Exchange | N Ribosylnicotinamide ⇌ | extracellular space | - | - | -
EX_ser__L_e: L-Serine exchange | L-Serine ⇌ | extracellular space | - | - | -
EX_so4_e: Sulfate exchange | Sulfate ⇌ | extracellular space | - | - | -
EX_spmd_e: Spermidine exchange | Spermidine ⇌ | extracellular space | - | - | -
EX_stfrnA_e | Staphyloferrin A ⇌ | extracellular space | - | - | -
EX_stfrnB_e | Staphyloferrin B ⇌ | extracellular space | - | - | -
EX_succ_e: Succinate exchange | Succinate ⇌ | extracellular space | - | - | -
EX_tartr__L_e: L-tartrate exchange | L-tartrate ⇌ | extracellular space | - | - | -
EX_taur_e: Taurine exchange | Taurine ⇌ | extracellular space | - | - | -
EX_thm_e: Thiamin exchange | Thiamin ⇌ | extracellular space | - | - | -
EX_thr__L_e: L-Threonine exchange | L-Threonine ⇌ | extracellular space | - | - | -
EX_thym_e: Thymine exchange | Thymine ⇌ | extracellular space | - | - | -
EX_trp__L_e: L-Tryptophan exchange | L-Tryptophan ⇌ | extracellular space | - | - | -
EX_tyr__L_e: L-Tyrosine exchange | L-Tyrosine ⇌ | extracellular space | - | - | -
EX_uaccg_e | UDP-N-acetyl-3-O-(1-carboxyvinyl)-D-glucosamine ⇌ | extracellular space | - | - | -
EX_ura_e: Uracil exchange | Uracil ⇌ | extracellular space | - | - | -
EX_urea_e: Urea exchange | Urea ⇌ | extracellular space | - | - | -
EX_val__L_e: L-Valine exchange | L-Valine ⇌ | extracellular space | - | - | -
EX_xtsn_e: Xanthosine exchange | Xanthosine ⇌ | extracellular space | - | - | -
EX_xyl3_e: Xylotriose exchange | Xylotriose ⇌ | extracellular space | - | - | -
EX_xyl__D_e: D-Xylose exchange | D-Xylose ⇌ | extracellular space | - | - | -
EX_xylan4_e: Xylan (4 backbone units, 1 glcur side chain) exchange | Xylan (4 backbone units, 1 glcur side chain) ⇌ | extracellular space | - | - | -
EX_xylan8_e: Xylan (8 backbone units, 2 glcur side chain) exchange | Xylan (8 backbone units, 2 glcur side chain) ⇌ | extracellular space | - | - | -
EX_xylb_e: Xylobiose exchange | Xylobiose ⇌ | extracellular space | - | - | -
EX_zn2_e: Zinc exchange | Zinc ⇌ | extracellular space | - | - | -
ACHBS2: 2-aceto-2-hydroxybutanoate synthase | 2-(alpha-Hydroxyethyl)thiamine diphosphate + 2-Oxobutanoate → (S)-2-Aceto-2-hydroxybutanoate + H+ + Thiamine diphosphate | cytosol | - | NP_bin_15_GM000078 and NP_bin_15_GM001749 | -
ACLSa_1: Pyruvate acetaldehydetransferase (decarboxylating) | 2 H+ + Pyruvate + Thiamine diphosphate → 2-(alpha-Hydroxyethyl)thiamine diphosphate + CO2 | cytosol | - | NP_bin_15_GM000078 and NP_bin_15_GM001749 | -
ACLSb_1: Acetolactate synthase | 2-(alpha-Hydroxyethyl)thiamine diphosphate + Pyruvate → (S)-2-Acetolactate + H+ + Thiamine diphosphate | cytosol | - | NP_bin_15_GM000078 and NP_bin_15_GM001749 | -